One subsystem of AGORA 1.03 Alcaligenes faecalis subsp. faecalis NBRC 13111, a genome-scale metabolic model of Alcaligenes faecalis subsp. faecalis NBRC 13111: 193 reactions and 174 genes (part 2 of 2).

102. L-isoleucine reversible transport via proton symport
   H+ [extracellular space] + L-isoleucine [extracellular space] ⇌ H+ [cytosol] + L-isoleucine [cytosol]

103. Indole-3-acetate transport in via proton symport reversible
   H+ [extracellular space] + indole-3-acetate [extracellular space] ⇌ H+ [cytosol] + indole-3-acetate [cytosol]

104. Indole transport via proton symport, reversible
   H+ [extracellular space] + Indole [extracellular space] ⇌ H+ [cytosol] + Indole [cytosol]

105. Transport of Inosine (Diffusion)
   Inosine [extracellular space] ⇌ Inosine [cytosol]

106. isethionate transport via ABC system
   ATP [cytosol] + H2O [cytosol] + Isethionic acid [extracellular space] → ADP [cytosol] + H+ [cytosol] + Isethionic acid [cytosol] + phosphate [cytosol]
   Genes: (g.239717.CDS.3014 or g.239717.CDS.1909 or g.239717.CDS.3015 or g.239717.CDS.2656) and (g.239717.CDS.133 or g.239717.CDS.2591 or g.239717.CDS.2003 or g.239717.CDS.3451) and g.239717.CDS.3266

107. L-cysteate transport via ABC system
   L-cysteate(1-) [extracellular space] + ATP [cytosol] + H2O [cytosol] → L-cysteate(1-) [cytosol] + ADP [cytosol] + H+ [cytosol] + phosphate [cytosol]
   Genes: g.239717.CDS.3266 and (g.239717.CDS.3451 or g.239717.CDS.2003 or g.239717.CDS.2591 or g.239717.CDS.133) and (g.239717.CDS.3014 or g.239717.CDS.1909 or g.239717.CDS.2656 or g.239717.CDS.3015)

108. L-leucine transport via ABC system
   ATP [cytosol] + H2O [cytosol] + L-leucine [extracellular space] → ADP [cytosol] + H+ [cytosol] + L-leucine [cytosol] + phosphate [cytosol]
   Genes: (g.239717.CDS.1139 or g.239717.CDS.3043 or g.239717.CDS.2525 or g.239717.CDS.1284 or g.239717.CDS.151 or g.239717.CDS.1770 or g.239717.CDS.2856 or g.239717.CDS.1154 or g.239717.CDS.3200) or (g.239717.CDS.735 or g.239717.CDS.355 or g.239717.CDS.2226) or (g.239717.CDS.893 or g.239717.CDS.3248 or g.239717.CDS.2082 or g.239717.CDS.1795 or g.239717.CDS.2907 or g.239717.CDS.3576 or g.239717.CDS.3722 or g.239717.CDS.2270 or g.239717.CDS.1000) or (g.239717.CDS.3315 or g.239717.CDS.2647 or g.239717.CDS.1194 or g.239717.CDS.2989 or g.239717.CDS.3019 or g.239717.CDS.289 or g.239717.CDS.2829) or (g.239717.CDS.1531 or g.239717.CDS.1808 or g.239717.CDS.1198 or g.239717.CDS.2190 or g.239717.CDS.3320 or g.239717.CDS.3418 or g.239717.CDS.2934 or g.239717.CDS.2912 or g.239717.CDS.28)

109. L-leucine reversible transport via proton symport
   H+ [extracellular space] + L-leucine [extracellular space] ⇌ H+ [cytosol] + L-leucine [cytosol]

110. L-kynurenine transport in via proton symport reversible
   L-kynurenine [extracellular space] + H+ [extracellular space] ⇌ L-kynurenine [cytosol] + H+ [cytosol]

111. L-Lactate Reversible Transport via Proton Symport
   H+ [extracellular space] + (S)-lactate [extracellular space] ⇌ H+ [cytosol] + (S)-lactate [cytosol]
   Genes: g.239717.CDS.1213 or g.239717.CDS.1136

112. maltose transport via PEP:Pyr PTS
   Maltose [extracellular space] + Phosphoenolpyruvate [cytosol] → Maltose 6-phosphate [cytosol] + pyruvate [cytosol]
   Genes: unknown gene and g.239717.CDS.8 and unknown genes

113. L-malate reversible transport via proton symport
   H+ [extracellular space] + (S)-malate(2-) [extracellular space] ⇌ H+ [cytosol] + (S)-malate(2-) [cytosol]

114. D-mannose transport via PEP:Pyr PTS
   D-Mannose [extracellular space] + Phosphoenolpyruvate [cytosol] → D-Mannose 6-phosphate [cytosol] + pyruvate [cytosol]
   Genes: g.239717.CDS.8 and unknown genes

115. L-methionyl-L-alanine transport via ABC system
   ATP [cytosol] + H2O [cytosol] + L-methionyl-L-alanine [extracellular space] → ADP [cytosol] + H+ [cytosol] + L-methionyl-L-alanine [cytosol] + phosphate [cytosol]
   Genes: g.239717.CDS.1456 or (g.239717.CDS.59 or g.239717.CDS.1974)

116. D-methionine transport via ABC system
   ATP [cytosol] + H2O [cytosol] + D-Methionine [extracellular space] → ADP [cytosol] + H+ [cytosol] + D-Methionine [cytosol] + phosphate [cytosol]
   Genes: (g.239717.CDS.1266 or g.239717.CDS.1660) and unknown gene and (g.239717.CDS.1453 or g.239717.CDS.1838 or g.239717.CDS.1856 or g.239717.CDS.1449 or g.239717.CDS.1203)

117. L-methionine S-oxide transport via ABC system
   ATP [cytosol] + H2O [cytosol] + L-Methionine Sulfoxide [extracellular space] → ADP [cytosol] + H+ [cytosol] + L-Methionine Sulfoxide [cytosol] + phosphate [cytosol]
   Genes: (g.239717.CDS.1838 or g.239717.CDS.1453 or g.239717.CDS.1203 or g.239717.CDS.1449 or g.239717.CDS.1856) and unknown gene and (g.239717.CDS.1266 or g.239717.CDS.1660)

118. L-methionine-S-oxide reductase, reversible
   L-Methionine Sulfoxide + Reduced thioredoxin ⇌ H2O + L-methionine + Oxidized thioredoxin  (cytosol)
   Genes: g.239717.CDS.3654

119. L-methionine reversible transport via proton symport
   H+ [extracellular space] + L-methionine [extracellular space] ⇌ H+ [cytosol] + L-methionine [cytosol]

120. L-methionine R-oxide transport via ABC system
   ATP [cytosol] + H2O [cytosol] + L-methionine-R-sulfoxide [extracellular space] → ADP [cytosol] + H+ [cytosol] + L-methionine-R-sulfoxide [cytosol] + phosphate [cytosol]
   Genes: (g.239717.CDS.1453 or g.239717.CDS.1838 or g.239717.CDS.1856 or g.239717.CDS.1203 or g.239717.CDS.1449) and unknown gene and (g.239717.CDS.1660 or g.239717.CDS.1266)

121. L-methionine transport via ABC system
   ATP [cytosol] + H2O [cytosol] + L-methionine [extracellular space] → ADP [cytosol] + H+ [cytosol] + L-methionine [cytosol] + phosphate [cytosol]
   Genes: unknown gene and (g.239717.CDS.1838 or g.239717.CDS.1453 or g.239717.CDS.1203 or g.239717.CDS.1449 or g.239717.CDS.1856) and (g.239717.CDS.1266 or g.239717.CDS.1660)

122. Menaquinone Secretion/ Uptake (Menaquinone 8)
   Menaquinone 8 [cytosol] ⇌ Menaquinone 8 [extracellular space]

123. mannitol transport via PEP:Pyr PTS
   D-Mannitol [extracellular space] + Phosphoenolpyruvate [cytosol] → D-Mannitol 1-phosphate [cytosol] + pyruvate [cytosol]
   Genes: unknown gene and g.239717.CDS.8 and unknown genes

124. manganese transport in via proton symport
   H+ [extracellular space] + Mn2+ [extracellular space] → H+ [cytosol] + Mn2+ [cytosol]
   Genes: unknown gene

125. MOPS transport via ABC system
   ATP [cytosol] + H2O [cytosol] + 3-(n-Morpholino)Propanesulfonic Acid [extracellular space] → ADP [cytosol] + H+ [cytosol] + 3-(n-Morpholino)Propanesulfonic Acid [cytosol] + phosphate [cytosol]
   Genes: (g.239717.CDS.133 or g.239717.CDS.2591 or g.239717.CDS.2003 or g.239717.CDS.3451) and g.239717.CDS.3266 and (g.239717.CDS.2656 or g.239717.CDS.3015 or g.239717.CDS.1909 or g.239717.CDS.3014)

126. methanesulfonate transport via ABC system (periplasm)
   ATP [cytosol] + H2O [cytosol] + methanesulfonate [extracellular space] → ADP [cytosol] + H+ [cytosol] + methanesulfonate [cytosol] + phosphate [cytosol]
   Genes: (g.239717.CDS.3015 or g.239717.CDS.2656 or g.239717.CDS.1909 or g.239717.CDS.3014) and (g.239717.CDS.3451 or g.239717.CDS.2003 or g.239717.CDS.133 or g.239717.CDS.2591) and g.239717.CDS.3266

127. Nitrous oxide transport, diffusion
   Nitrous oxide [extracellular space] ⇌ Nitrous oxide [cytosol]

128. Nitrogen transport, diffusion
   Nitrogen [extracellular space] ⇌ Nitrogen [cytosol]

129. Nicotinic acid transport by proton symport reversible
   H+ [cytosol] + Nicotinate [cytosol] ⇌ H+ [extracellular space] + Nicotinate [extracellular space]

130. Sodium Proton Antiporter (H:Na Is 1:1)
   H+ [extracellular space] + Sodium [cytosol] ⇌ H+ [cytosol] + Sodium [extracellular space]
   Genes: g.239717.CDS.3580 or g.239717.CDS.3180 or (g.239717.CDS.3180 and unknown gene)

131. Nicotinamide transport by proton symport reversible
   H+ [cytosol] + Nicotinamide [cytosol] ⇌ H+ [extracellular space] + Nicotinamide [extracellular space]

132. Transport of Ammonium ion
   Ammonium [extracellular space] ⇌ Ammonium [cytosol]
   Genes: g.239717.CDS.957

133. nitrite transport in via proton symport, reversible
   H+ [extracellular space] + Nitrite [extracellular space] ⇌ H+ [cytosol] + Nitrite [cytosol]
   Genes: g.239717.CDS.26 or g.239717.CDS.459

134. nitrate transport in via proton symport
   H+ [extracellular space] + Nitrate [extracellular space] → H+ [cytosol] + Nitrate [cytosol]
   Genes: g.239717.CDS.26 or g.239717.CDS.459

135. O2 Transport (Diffusion)
   O2 [extracellular space] ⇌ O2 [cytosol]
   Genes: unknown gene

136. Octadecanoate transport via proton symport
   H+ [extracellular space] + octadecanoate (n-C18:0) [extracellular space] → H+ [cytosol] + octadecanoate (n-C18:0) [cytosol]
   Genes: g.239717.CDS.3230

137. Fatty Acid Transport via Diffusion
   octadecenoate (n-C18:1) [extracellular space] ⇌ octadecenoate (n-C18:1) [cytosol]

138. ornithine transport via ABC system, EC 3.6.3.21
   ATP [cytosol] + H2O [cytosol] + Ornithine [extracellular space] → ADP [cytosol] + H+ [cytosol] + Ornithine [cytosol] + phosphate [cytosol]
   Genes: g.239717.CDS.1738

139. phenylacetate transport in via proton symporter
   H+ [extracellular space] + phenylacetate [extracellular space] ⇌ H+ [cytosol] + phenylacetate [cytosol]

140. Lead (Pb+2) ABC transporter
   ATP [cytosol] + H2O [cytosol] + Lead [cytosol] → ADP [cytosol] + H+ [cytosol] + Lead [extracellular space] + phosphate [cytosol]
   Genes: g.239717.CDS.1811 or g.239717.CDS.913 or g.239717.CDS.3339

141. L-phenylalanine reversible transport via proton symport
   H+ [extracellular space] + L-phenylalanine [extracellular space] ⇌ H+ [cytosol] + L-phenylalanine [cytosol]
   Genes: g.239717.CDS.1069 and g.239717.CDS.3522

142. Phenylpyruvate transport in via proton symport reversible
   H+ [extracellular space] + keto-phenylpyruvate [extracellular space] ⇌ H+ [cytosol] + keto-phenylpyruvate [cytosol]

143. phosphate transport via ABC system, EC 3.6.3.27
   ATP [cytosol] + H2O [cytosol] + phosphate [extracellular space] → ADP [cytosol] + H+ [cytosol] + 2 phosphate [cytosol]
   Genes: g.239717.CDS.1516 and g.239717.CDS.1324 and g.239717.CDS.1628 and g.239717.CDS.1323

144. PIt7ir
   3 Sodium [extracellular space] + phosphate [extracellular space] → 3 Sodium [cytosol] + phosphate [cytosol]
   Genes: g.239717.CDS.1433 or g.239717.CDS.3024

145. Propionate transport via proton symport reversible
   H+ [cytosol] + propionate [cytosol] ⇌ H+ [extracellular space] + propionate [extracellular space]

146. Transport of Proline via Pat4
   L-proline [extracellular space] ⇌ L-proline [cytosol]
   Genes: g.239717.CDS.3258 or g.239717.CDS.2668 or g.239717.CDS.2268 or g.239717.CDS.3134 or g.239717.CDS.1049

147. L-proline transport via ABC system
   ATP [cytosol] + H2O [cytosol] + L-proline [extracellular space] → ADP [cytosol] + H+ [cytosol] + phosphate [cytosol] + L-proline [cytosol]
   Genes: (g.239717.CDS.3462 or g.239717.CDS.1769) or g.239717.CDS.1178

148. L proline transport in via proton symport
   H+ [extracellular space] + L-proline [extracellular space] → H+ [cytosol] + L-proline [cytosol]

149. Putrescine-ABC transport, EC 3.6.3.31
   ATP [cytosol] + H2O [cytosol] + Putrescine [extracellular space] → ADP [cytosol] + H+ [cytosol] + phosphate [cytosol] + Putrescine [cytosol]
   Genes: unknown genes and g.239717.CDS.1083 and (g.239717.CDS.3287 or g.239717.CDS.1550) and g.239717.CDS.1391 and g.239717.CDS.1173

150. Pyridoxamine transport via ECF transporter
   ATP [cytosol] + H2O [cytosol] + Pyridoxamine [extracellular space] → ADP [cytosol] + H+ [cytosol] + phosphate [cytosol] + Pyridoxamine [cytosol]

151. Pyridoxine transport via ECF transporter
   ATP [cytosol] + H2O [cytosol] + Pyridoxine [extracellular space] → ADP [cytosol] + H+ [cytosol] + phosphate [cytosol] + Pyridoxine [cytosol]

152. Pyridoxal transport via ECF transporter
   ATP [cytosol] + H2O [cytosol] + Pyridoxal [extracellular space] → ADP [cytosol] + H+ [cytosol] + phosphate [cytosol] + Pyridoxal [cytosol]

153. Ubiquinone-8 uptake via ABC transporter
   ATP [cytosol] + H2O [cytosol] + Ubiquinone-8 [extracellular space] → ADP [cytosol] + H+ [cytosol] + phosphate [cytosol] + Ubiquinone-8 [cytosol]

154. salicin transport via PEP:Pyr PTS
   Phosphoenolpyruvate [cytosol] + Salicin [extracellular space] → pyruvate [cytosol] + Salicin 6-phosphate [cytosol]
   Genes: unknown genes and g.239717.CDS.8 and unknown genes

155. D sorbitol transport via PEPPyr PTS
   Phosphoenolpyruvate [cytosol] + D-glucitol [extracellular space] → pyruvate [cytosol] + D-Sorbitol 6-phosphate [cytosol]
   Genes: unknown genes and g.239717.CDS.8 and unknown gene

156. L-serine reversible transport via proton symport
   H+ [extracellular space] + L-serine [extracellular space] ⇌ H+ [cytosol] + L-serine [cytosol]
   Genes: g.239717.CDS.3614

157. Siroheme transport via ABC system
   ATP [cytosol] + H2O [cytosol] + Siroheme [extracellular space] → ADP [cytosol] + H+ [cytosol] + phosphate [cytosol] + Siroheme [cytosol]

158. sulfate transport in via proton symport
   H+ [extracellular space] + sulfate [extracellular space] ⇌ H+ [cytosol] + sulfate [cytosol]
   Genes: g.239717.CDS.3165 or g.239717.CDS.1675

159. spermidine transport via ABC system, EC 3.6.3.31
   ATP [cytosol] + H2O [cytosol] + Spermidine [extracellular space] → ADP [cytosol] + H+ [cytosol] + phosphate [cytosol] + Spermidine [cytosol]
   Genes: g.239717.CDS.1083 and unknown gene and (g.239717.CDS.1550 or g.239717.CDS.3287) and g.239717.CDS.1391 and unknown genes and g.239717.CDS.1173

160. Dopamine transport out via proton symport
   H+ [cytosol] + serotonin(1+) [cytosol] → H+ [extracellular space] + serotonin(1+) [extracellular space]

161. succinate transport via proton symport
   H+ [extracellular space] + Succinate [extracellular space] ⇌ H+ [cytosol] + Succinate [cytosol]

162. sucrose transport via PEP:Pyr PTS
   Phosphoenolpyruvate [cytosol] + Sucrose [extracellular space] → pyruvate [cytosol] + Sucrose 6-phosphate [cytosol]
   Genes: unknown genes and g.239717.CDS.8 and unknown gene

163. sulfoacetate transport via ABC system
   ATP [cytosol] + H2O [cytosol] + sulfoacetate [extracellular space] → ADP [cytosol] + H+ [cytosol] + phosphate [cytosol] + sulfoacetate [cytosol]
   Genes: (g.239717.CDS.3014 or g.239717.CDS.1909 or g.239717.CDS.3015 or g.239717.CDS.2656) and (g.239717.CDS.3451 or g.239717.CDS.2003 or g.239717.CDS.133 or g.239717.CDS.2591) and g.239717.CDS.3266

164. sulfate transport via ABC system, EC 3.6.3.25
   ATP [cytosol] + H2O [cytosol] + sulfate [extracellular space] → ADP [cytosol] + H+ [cytosol] + phosphate [cytosol] + sulfate [cytosol]
   Genes: g.239717.CDS.53 and (g.239717.CDS.760 or g.239717.CDS.2239) and (g.239717.CDS.2421 or g.239717.CDS.884) and (g.239717.CDS.125 or g.239717.CDS.2817)

165. taurine transport via ABC system, EC 3.6.3.36
   ATP [cytosol] + H2O [cytosol] + Taurine [extracellular space] → ADP [cytosol] + H+ [cytosol] + phosphate [cytosol] + Taurine [cytosol]
   Genes: ((g.239717.CDS.3014 or g.239717.CDS.1909 or g.239717.CDS.2656 or g.239717.CDS.3015) and g.239717.CDS.3266 and (g.239717.CDS.133 or g.239717.CDS.2591 or g.239717.CDS.2003 or g.239717.CDS.3451)) or g.239717.CDS.3077 or g.239717.CDS.3455 or g.239717.CDS.3104

166. Thymidine Transport in via Proton Symport Reversible
   H+ [extracellular space] + Thymidine [extracellular space] ⇌ H+ [cytosol] + Thymidine [cytosol]

167. thiamine transport via ABC system
   ATP [cytosol] + H2O [cytosol] + Thiamin [extracellular space] → ADP [cytosol] + H+ [cytosol] + phosphate [cytosol] + Thiamin [cytosol]

168. L-threonine reversible transport via proton symport
   H+ [extracellular space] + L-threonine [extracellular space] ⇌ H+ [cytosol] + L-threonine [cytosol]

169. trehalose transport via PEP:Pyr PTS, EC 2.7.1.69
   Phosphoenolpyruvate [cytosol] + Trehalose [extracellular space] → pyruvate [cytosol] + alpha,alpha-Trehalose 6-phosphate [cytosol]
   Genes: unknown genes and g.239717.CDS.8

170. L-tryptophan reversible transport via proton symport
   H+ [extracellular space] + L-tryptophan [extracellular space] ⇌ H+ [cytosol] + L-tryptophan [cytosol]
   Genes: g.239717.CDS.3522

171. Tryptamine transport out via proton symport
   H+ [cytosol] + tryptaminium [cytosol] → H+ [extracellular space] + tryptaminium [extracellular space]

172. thiosulfate transport via ABC system, EC 3.6.3.25
   ATP [cytosol] + H2O [cytosol] + thiosulfate(2-) [extracellular space] → ADP [cytosol] + H+ [cytosol] + phosphate [cytosol] + thiosulfate(2-) [cytosol]
   Genes: (g.239717.CDS.2421 or g.239717.CDS.884) or g.239717.CDS.53

173. Tetradecanoate transport via proton symport
   H+ [extracellular space] + tetradecanoate (n-C14:0) [extracellular space] → H+ [cytosol] + tetradecanoate (n-C14:0) [cytosol]
   Genes: g.239717.CDS.3230

174. Tyramine transport in via proton symport reversible
   H+ [extracellular space] + tyraminium [extracellular space] ⇌ H+ [cytosol] + tyraminium [cytosol]

175. L-tyrosine reversible transport via proton symport
   H+ [extracellular space] + L-tyrosine [extracellular space] ⇌ H+ [cytosol] + L-tyrosine [cytosol]
   Genes: g.239717.CDS.3522

176. uracil transport in via proton symport
   H+ [extracellular space] + uracil [extracellular space] → H+ [cytosol] + uracil [cytosol]
   Genes: g.239717.CDS.1420

177. Urea Transport via Facilitate Diffusion
   Urea [extracellular space] ⇌ Urea [cytosol]
   Genes: g.239717.CDS.2162 or g.239717.CDS.3245

178. Uridine Transport in via Proton Symport Reversible
   H+ [extracellular space] + Uridine [extracellular space] ⇌ H+ [cytosol] + Uridine [cytosol]

179. L-valine transport via ABC system
   ATP [cytosol] + H2O [cytosol] + L-valine [extracellular space] → ADP [cytosol] + H+ [cytosol] + phosphate [cytosol] + L-valine [cytosol]
   Genes: (g.239717.CDS.3200 or g.239717.CDS.1154 or g.239717.CDS.2856 or g.239717.CDS.1284 or g.239717.CDS.151 or g.239717.CDS.1770 or g.239717.CDS.2525 or g.239717.CDS.3043 or g.239717.CDS.1139) or (g.239717.CDS.735 or g.239717.CDS.2226 or g.239717.CDS.355) or (g.239717.CDS.3722 or g.239717.CDS.3576 or g.239717.CDS.2907 or g.239717.CDS.2270 or g.239717.CDS.893 or g.239717.CDS.2082 or g.239717.CDS.1795 or g.239717.CDS.3248 or g.239717.CDS.1000) or (g.239717.CDS.2989 or g.239717.CDS.2829 or g.239717.CDS.289 or g.239717.CDS.3019 or g.239717.CDS.3315 or g.239717.CDS.1194 or g.239717.CDS.2647) or (g.239717.CDS.3320 or g.239717.CDS.1531 or g.239717.CDS.2190 or g.239717.CDS.1198 or g.239717.CDS.1808 or g.239717.CDS.2912 or g.239717.CDS.28 or g.239717.CDS.3418 or g.239717.CDS.2934)

180. L-valine reversible transport via proton symport
   H+ [extracellular space] + L-valine [extracellular space] ⇌ H+ [cytosol] + L-valine [cytosol]

181. xanthine transport in via proton symport
   H+ [extracellular space] + Xanthine [extracellular space] → H+ [cytosol] + Xanthine [cytosol]
   Genes: g.239717.CDS.198 or g.239717.CDS.2303 or g.239717.CDS.290 or g.239717.CDS.1803

182. zinc transport via ABC system, EC 3.6.3.5
   ATP [cytosol] + H2O [cytosol] + Zinc [extracellular space] → ADP [cytosol] + H+ [cytosol] + phosphate [cytosol] + Zinc [cytosol]
   Genes: g.239717.CDS.3058 and g.239717.CDS.3536 and g.239717.CDS.3513

183. Major Facilitator (Mfs) Tcdb:2.A.18.6.3
   L-glutamate(1-) [extracellular space] + Sodium [extracellular space] → L-glutamate(1-) [cytosol] + Sodium [cytosol]
   Genes: g.239717.CDS.2839

184. Major Facilitator(MFS) TCDB:2.A.1.14.6
   Chloride [extracellular space] ⇌ Chloride [cytosol]
   Genes: g.239717.CDS.1388

185. Copper transport via ABC system, EC 3.6.3.4
   ATP [cytosol] + Cu2+ [extracellular space] + H2O [cytosol] → ADP [cytosol] + Cu2+ [cytosol] + H+ [cytosol] + phosphate [cytosol]
   Genes: g.239717.CDS.3339 or g.239717.CDS.913 or g.239717.CDS.1811 or g.239717.CDS.987

186. Copper export via ATPase, EC 3.6.3, 3.6.3.4
   ATP [cytosol] + Cu2+ [cytosol] + H2O [cytosol] → ADP [cytosol] + Cu2+ [extracellular space] + H+ [cytosol] + phosphate [cytosol]
   Genes: g.239717.CDS.913 or g.239717.CDS.1811 or g.239717.CDS.987 or g.239717.CDS.3339

187. H+/K+ Gastric/Non-Gastric P-ATPase And ABC ATPase, EC 3.6.3.10, 3.6.3.12
   ATP [cytosol] + H2O [cytosol] + potassium [extracellular space] → ADP [cytosol] + H+ [extracellular space] + potassium [cytosol] + phosphate [cytosol]
   Genes: g.239717.CDS.3589 or g.239717.CDS.3639 or g.239717.CDS.3101

188. potassium transport via uniport reversible (facilitated diffusion)
   potassium [extracellular space] ⇌ potassium [cytosol]
   Genes: g.239717.CDS.3396 or g.239717.CDS.3515

189. potassium proton antiporter irreversible
   H+ [extracellular space] + potassium [cytosol] → H+ [cytosol] + potassium [extracellular space]
   Genes: g.239717.CDS.261 or g.239717.CDS.362

190. L-lysine transport via ABC system, EC 3.6.3.21
   ATP [cytosol] + H2O [cytosol] + L-lysinium(1+) [extracellular space] → ADP [cytosol] + H+ [cytosol] + L-lysinium(1+) [cytosol] + phosphate [cytosol]
   Genes: g.239717.CDS.1738

191. L-lysine transport out via proton antiport reversible
   H+ [extracellular space] + L-lysinium(1+) [cytosol] ⇌ H+ [cytosol] + L-lysinium(1+) [extracellular space]
   Genes: g.239717.CDS.88 or g.239717.CDS.672

192. magnesium transport via ABC system, EC 3.6.3.2
   ATP [cytosol] + H2O [cytosol] + magnesium [extracellular space] → ADP [cytosol] + H+ [cytosol] + magnesium [cytosol] + phosphate [cytosol]
   Genes: unknown gene

193. magnesium transport in/out via permease (no H+)
   magnesium [cytosol] ⇌ magnesium [extracellular space]
   Genes: g.239717.CDS.2257 or g.239717.CDS.2457 or g.239717.CDS.1959

Subsystem: Transport, extracellular